AGORA2 Lactobacillus iners SPIN 2503V10 D: NAD metabolism
Organism: Lactobacillus iners SPIN 2503V10 D
11 reactions and 12 genes.
Reactions are grouped by the subsystem they have in other AGORA2 strains.

- ATP + NAD+ -> ADP + H+ + NADP+ in the cytoplasm. NAD Kinase (EC 2.7.1.23), encoded by G6Z82_RS05220 or HMPREF9215_RS05155.
- dTTP + NAD+ -> dTDP + H+ + NADP+ in the cytoplasm. NAD kinase (dTTP) (EC 2.7.1.23), encoded by HMPREF9215_RS05155 or G6Z82_RS05220.
- ATP + H+ + NMN -> NAD+ + Diphosphate in the cytoplasm. nicotinamide-nucleotide adenylyltransferase (EC 2.7.7.1, 2.7.7.18), encoded by HMPREF9215_RS06115.
- ADP + H+ + NMN -> ATP + N-Ribosylnicotinamide in the cytoplasm. NMN phosphatase (EC 3.1.3.2), encoded by HMPREF9215_RS03640.
- H2O + Nicotinamide -> Nicotinate + Ammonium in the cytoplasm. nicotinamidase (EC 3.5.1.19), encoded by HMPREF9215_RS00195.
- H+ + Nicotinate + 5-Phospho-alpha-D-ribose 1-diphosphate -> Nicotinate D-ribonucleotide + Diphosphate in the cytoplasm. NAPRTase (EC 2.4.2.11), encoded by WP_006734156.1 or HMPREF9215_RS02065.
- ATP + H+ + Nicotinate D-ribonucleotide -> Deamino-NAD+ + Diphosphate in the cytoplasm. Nicotinate-Nucleotide Adenylyltransferase (EC 2.7.7.1, 2.7.7.18), encoded by 879296.3.1243.peg.
- ATP + Deamino-NAD+ + Ammonium -> AMP + H+ + NAD+ + Diphosphate in the cytoplasm. NAD synthase (nh3) (EC 6.3.1.5, 6.3.5.1), encoded by 879296.3.402.peg.
- 5,6-Dimethylbenzimidazole + Nicotinate D-ribonucleotide -> N1-(5-Phospho-alpha-D-ribosyl)-5,6-dimethylbenzimidazole + H+ + Nicotinate in the cytoplasm. Nicotinate-nucleotide dimethylbenzimidazole phosphoribosyltransferase (EC 2.4.2.21), no gene assigned.
- 2 H+ + 5-Phospho-alpha-D-ribose 1-diphosphate + quinolinate(2-) -> CO2 + Nicotinate D-ribonucleotide + Diphosphate in the cytoplasm. Nicotinate-Nucleotide Diphosphorylase (Carboxylating) (EC 2.4.2.19), encoded by 879296.3.718.peg.
- Hydrogen peroxide + H+ + NADH -> 2 H2O + NAD+ in the cytoplasm. NADH peroxidase, encoded by HMPREF9215_RS04510 or HMPREF9215_RS00680 or HMPREF9215_RS04510 or HMPREF9215_RS00680.